Sulfur metabolism in an organism or community that the file does not name
Subsystem of bin89.mdl (vicru93/Community-scale-metabolic-modelling-in-AD), a genome-scale metabolic model of an organism or community that the file does not name. It holds 4 reactions and 11 genes.
The model file names no subsystems; reactions are grouped by the subsystem or pathway that their identifiers have in BiGG, VMH, KEGG or MetaCyc, so a group may be only a fragment of its pathway.

- HCN + H2S2O3 <=> H+ + Sulfite + Thiocyanate in the cytosol. thiosulfate:cyanide sulfurtranserase (EC 2.8.1.1), encoded by bin89.fa_assembly.RAST.CDS.486_mRNA and bin89.fa_assembly.RAST.CDS.486.
- H2O + 3-phosphoadenylylsulfate => Phosphate + APS in the cytosol. 3'-Phospho-5'-adenylyl sulfate 3'-phosphohydrolase (EC 3.1.3.7), encoded by bin89.fa_assembly.RAST.CDS.691_mRNA and bin89.fa_assembly.RAST.CDS.691.
- APS + trdrd => AMP + H+ + Sulfite + trdox in the cytosol. AMP,sulfite:thioredoxin-disulfide oxidoreductase(adenosine-5'-phosphosulfate-forming) (EC 1.8.4.10), encoded by bin89.fa_assembly.RAST.CDS.216_mRNA and bin89.fa_assembly.RAST.CDS.216.
- 3-phosphoadenylylsulfate + trdrd => Adenosine 3-5-bisphosphate + H+ + Sulfite + trdox in the cytosol. adenosine 3',5'-bisphosphate,sulfite:oxidized-thioredoxin oxidoreductase (3'-phosphoadenosine-5'-phosphosulfate -forming) (EC 1.8.4.8), encoded by (bin89.fa_assembly.RAST.CDS.1762 and bin89.fa_assembly.RAST.CDS.1328 and bin89.fa_assembly.RAST.CDS.1781 and bin89.fa_assembly.RAST.CDS.1327 and bin89.fa_assembly.RAST.CDS.2374) or (bin89.fa_assembly.RAST.CDS.216_mRNA and bin89.fa_assembly.RAST.CDS.216).